# Cysteine and methionine metabolism - Burkholderia pseudomallei K96243
KEGG pathway bps00270
Organism: Burkholderia pseudomallei K96243 (Prokaryotes > Bacteria > Betaproteobacteria > Burkholderia)
Genes are placed on KEGG's reference pathway by orthology. The organism may not use every step.
Class: Metabolism > Amino acid metabolism

Cysteine and methionine are sulfur-containing amino acids. Cysteine is synthesized from serine through different pathways in different organism groups. In bacteria and plants, cysteine is converted from serine (via acetylserine) by transfer of hydrogen sulfide. In animals, methionine-derived homocysteine is used as sulfur source and its condensation product with serine (cystathionine) is converted to cysteine. Cysteine is metabolized to pyruvate in multiple routes. Methionine is an essential amino acid, which animals cannot synthesize. In bacteria and plants, methionine is synthesized from aspartate. S-Adenosylmethionine (SAM), synthesized from methionine and ATP, is a methyl group donor in many important transfer reactions including DNA methylation for regulation of gene expression. SAM may also be used to regenerate methionine in the methionine salvage pathway.

Cysteine biosynthesis, serine => cysteine (module M00021, complete in this genome):
1. L-Serine <=> O-Acetyl-L-serine. L-Serine + Acetyl-CoA <=> O-Acetyl-L-serine + CoA (R00586, EC 2.3.1.30). Catalysed by serine O-acetyltransferase: BPSL2248, BPSS1344, BPSS0038.
2. O-Acetyl-L-serine + Hydrogen sulfide => L-Cysteine. O-Acetyl-L-serine + Hydrogen sulfide <=> L-Cysteine + Acetate (R00897, EC 2.5.1.47). Catalysed by cysteine synthase: BPSL1716.

Methionine biosynthesis, aspartate => homoserine => methionine (module M00017, partly present):
1. L-Aspartate => 4-Phospho-L-aspartate. ATP + L-Aspartate <=> ADP + 4-Phospho-L-aspartate (R00480, EC 2.7.2.4). Catalysed by aspartate kinase: ask (BPSL2239).
2. 4-Phospho-L-aspartate => L-Aspartate 4-semialdehyde. L-Aspartate 4-semialdehyde + Orthophosphate + NADP+ <=> 4-Phospho-L-aspartate + NADPH + H+ (R02291, EC 1.2.1.11). Catalysed by aspartate-semialdehyde dehydrogenase: asd (BPSS1704).
3. L-Aspartate 4-semialdehyde <=> L-Homoserine. L-Homoserine + NAD+ <=> L-Aspartate 4-semialdehyde + NADH + H+ (R01773, EC 1.1.1.3). Catalysed by homoserine dehydrogenase: hom (BPSL1477). Alternatively: L-Homoserine + NADP+ <=> L-Aspartate 4-semialdehyde + NADPH + H+ (R01775, EC 1.1.1.3). Catalysed by homoserine dehydrogenase: hom.
4. L-Homoserine <=> O-Succinyl-L-homoserine. Succinyl-CoA + L-Homoserine <=> CoA + O-Succinyl-L-homoserine (R01777, EC 2.3.1.46). Catalysed by homoserine O-acetyltransferase/O-succinyltransferase: BPSL0197.
5. O-Succinyl-L-homoserine => L-Cystathionine. Reaction R03260. No gene is listed for this step.
6. From the product of step 3: L-Homoserine => O-Phospho-L-homoserine. Reaction R01771. No gene is listed for this step.
7. O-Phospho-L-homoserine => L-Cystathionine. Reaction R13363. No gene is listed for this step.
8. L-Cystathionine => L-Homocysteine. L-Cystathionine + H2O <=> L-Homocysteine + Ammonia + Pyruvate (R01286, EC 4.4.1.13). Catalysed by cysteine-S-conjugate beta-lyase: BPSL1542.
9. L-Homocysteine => L-Methionine. 5-Methyltetrahydrofolate + L-Homocysteine <=> Tetrahydrofolate + L-Methionine (R00946, EC 2.1.1.13). Catalysed by 5-methyltetrahydrofolate--homocysteine methyltransferase: metH1 (BPSL0385), metH2 (BPSL0386). Alternatively: 5-Methyltetrahydropteroyltri-L-glutamate + L-Homocysteine <=> Tetrahydropteroyltri-L-glutamate + L-Methionine (R04405, EC 2.1.1.14). Catalysed by 5-methyltetrahydropteroyltriglutamate--homocysteine methyltransferase: metE (BPSL2545).

Methionine degradation (module M00035, partly present):
1. L-Methionine => S-Adenosyl-L-methionine. Orthophosphate + Diphosphate + S-Adenosyl-L-methionine <=> ATP + L-Methionine + H2O (R00177, EC 2.5.1.6). Catalysed by S-adenosylmethionine synthetase: metK (BPSL0212).
2. S-Adenosyl-L-methionine => S-Adenosyl-L-homocysteine. Reaction R04858. No gene is listed for this step.
3. S-Adenosyl-L-homocysteine => L-Homocysteine. S-Adenosyl-L-homocysteine + H2O <=> Adenosine + L-Homocysteine (R00192, EC 3.13.2.1). Catalysed by adenosylhomocysteinase: ahcY (BPSL3290).
4. L-Serine + L-Homocysteine => L-Cystathionine. Reaction R01290. No gene is listed for this step.

Further reactions:
  S-Adenosylmethioninamine => 5'-Methylthioadenosine. S-Adenosylmethioninamine + Putrescine <=> 5'-Methylthioadenosine + Spermidine (R01920, EC 2.5.1.16). Catalysed by spermidine synthase: BPSL2954, BPSS1151.
  5'-Methylthioadenosine => 5-Methylthio-D-ribose. 5'-Methylthioadenosine + H2O <=> Adenine + 5-Methylthio-D-ribose (R01401, EC 3.2.2.9). Catalysed by adenosylhomocysteine nucleosidase: BPSL1978.
  5'-Methylthioadenosine => S-Methyl-5-thio-D-ribose 1-phosphate. 5'-Methylthioadenosine + Orthophosphate <=> Adenine + S-Methyl-5-thio-D-ribose 1-phosphate (R01402, EC 2.4.2.28). Catalysed by purine-nucleoside/S-methyl-5'-thioadenosine phosphorylase / adenosine deaminase: BPSL1533.
  4-Methylthio-2-oxobutanoic acid => L-Methionine. 4-Methylthio-2-oxobutanoic acid + L-Glutamate <=> L-Methionine + 2-Oxoglutarate (R07396, EC 2.6.1.57). Catalysed by aromatic-amino-acid transaminase: tyrB (BPSS0355), tyrB1 (BPSS0808), tyrB2 (BPSS2200).
  S-Adenosyl-L-homocysteine => S-Ribosyl-L-homocysteine. S-Adenosyl-L-homocysteine + H2O <=> S-Ribosyl-L-homocysteine + Adenine (R00194, EC 3.2.2.9). Catalysed by adenosylhomocysteine nucleosidase: BPSL1978.
  L-Methionine => Methanethiol. L-Methionine + H2O <=> Methanethiol + Ammonia + 2-Oxobutanoate (R00654, EC 4.4.1.11). Catalysed by methionine-gamma-lyase: BPSS0913.
  Methanethiol => L-Methionine. O-Acetyl-L-homoserine + Methanethiol <=> L-Methionine + Acetate (R00651, EC 2.5.1.49). Catalysed by O-acetylhomoserine (thiol)-lyase: BPSS0190.
  S-Adenosyl-L-methionine => N-Acyl-L-homoserine lactone + 5'-Methylthioadenosine. Acyl-[acyl-carrier protein] + S-Adenosyl-L-methionine <=> Acyl-carrier protein + 5'-Methylthioadenosine + N-Acyl-L-homoserine lactone (R08940, EC 2.3.1.184). Catalysed by acyl homoserine lactone synthase: pmlI (BPSS0885), BPSS1180; acyl homoserine lactone synthase: BPSS1570.
  L-Homoserine => O-Acetyl-L-homoserine. Acetyl-CoA + L-Homoserine <=> CoA + O-Acetyl-L-homoserine (R01776, EC 2.3.1.31). Catalysed by homoserine O-acetyltransferase/O-succinyltransferase: BPSL0197.
  O-Acetyl-L-homoserine => L-Homocysteine. O-Acetyl-L-homoserine + Hydrogen sulfide <=> L-Homocysteine + Acetate (R01287, EC 2.5.1.49). Catalysed by O-acetylhomoserine (thiol)-lyase: BPSS0190.
  O-Acetyl-L-homoserine => L-Homocysteine. O-Acetyl-L-homoserine + Thiosulfate + Thioredoxin + H+ <=> L-Homocysteine + Sulfite + Thioredoxin disulfide + Acetate (R02026). Catalysed by O-acetylhomoserine (thiol)-lyase: BPSS0190.
  2-Oxobutanoate <=> (S)-2-Aminobutanoate. (S)-2-Aminobutanoate + 2-Oxoglutarate <=> 2-Oxobutanoate + L-Glutamate (R10991, EC 2.6.1.42). Catalysed by branched-chain amino acid aminotransferase: ilvE (BPSL0793), ilvE (BPSS1810).
  (S)-2-Aminobutanoate => gamma-L-Glutamyl-L-2-aminobutyrate. ATP + L-Glutamate + (S)-2-Aminobutanoate <=> ADP + Orthophosphate + gamma-L-Glutamyl-L-2-aminobutyrate (R10993, EC 6.3.2.2). Catalysed by glutamate---cysteine ligase: BPSL0102, gshA (BPSL0436).
  gamma-L-Glutamyl-L-2-aminobutyrate => Ophthalmate. ATP + gamma-L-Glutamyl-L-2-aminobutyrate + Glycine <=> ADP + Orthophosphate + Ophthalmate (R10994, EC 6.3.2.3). Catalysed by glutathione synthase: gshB (BPSL0437).
  O-Succinyl-L-homoserine => L-Homocysteine. O-Succinyl-L-homoserine + Hydrogen sulfide <=> L-Homocysteine + Succinate (R01288, EC 2.5.1.-). Catalysed by O-succinylhomoserine sulfhydrylase: metZ (BPSS1691).
  L-Cysteine <=> Pyruvate. L-Cysteine + H2O <=> Hydrogen sulfide + Pyruvate + Ammonia (R00782, EC 4.4.1.13). Catalysed by cysteine-S-conjugate beta-lyase: BPSL1542.
  Mercaptopyruvate => Pyruvate. Mercaptopyruvate + Thioredoxin <=> Hydrogen sulfide + Pyruvate + Thioredoxin disulfide (R03105, EC 2.8.1.2). Catalysed by thiosulfate/3-mercaptopyruvate sulfurtransferase: BPSS1766.
  D-Cysteine => Pyruvate. D-Cysteine + H2O <=> Hydrogen sulfide + Ammonia + Pyruvate (R01874, EC 4.4.1.15). Catalysed by D-cysteine desulfhydrase: BPSL2618.
  L-Cystine => Thiocysteine. L-Cystine + H2O <=> Pyruvate + Ammonia + Thiocysteine (R02408, EC 4.4.1.13). Catalysed by cysteine-S-conjugate beta-lyase: BPSL1542.
  L-Serine => Dehydroalanine. L-Serine <=> Dehydroalanine + H2O (R00590, EC 4.3.1.17). Catalysed by L-serine dehydratase: sdaB (BPSS1370), sdaA (BPSL3364).
  O-Phospho-L-serine <=> 3-Phosphonooxypyruvate. O-Phospho-L-serine + 2-Oxoglutarate <=> 3-Phosphonooxypyruvate + L-Glutamate (R04173, EC 2.6.1.52). Catalysed by phosphoserine aminotransferase: serC (BPSL2519), BPSL2219.
  3-Phosphonooxypyruvate <=> 3-Phospho-D-glycerate. 3-Phospho-D-glycerate + NAD+ <=> 3-Phosphonooxypyruvate + NADH + H+ (R01513, EC 1.1.1.95). Catalysed by D-3-phosphoglycerate dehydrogenase / 2-oxoglutarate reductase: serA (BPSL1250), BPSL0116.
  O-Phospho-L-serine => L-Cysteine. O-Phospho-L-serine + Hydrogen sulfide <=> L-Cysteine + Orthophosphate (R07274, EC 2.5.1.47). Catalysed by cysteine synthase: BPSL1716.
  1-Aminocyclopropane-1-carboxylate => 2-Oxobutanoate. 1-Aminocyclopropane-1-carboxylate + H2O <=> 2-Oxobutanoate + Ammonia (R00997, EC 3.5.99.7). Catalysed by 1-aminocyclopropane-1-carboxylate deaminase: BPSS1324.
  O-Acetyl-L-serine => S-Sulfo-L-cysteine. O-Acetyl-L-serine + Thiosulfate <=> S-Sulfo-L-cysteine + Acetate (R03132, EC 2.5.1.144). Catalysed by S-sulfo-L-cysteine synthase (O-acetyl-L-serine-dependent): cysM (BPSL2507).
  L-Methionine S-oxide => L-Methionine. L-Methionine + Thioredoxin disulfide + H2O <=> L-Methionine S-oxide + Thioredoxin (R02025, EC 1.8.4.14). Catalysed by L-methionine (R)-S-oxide reductase: BPSL2418.
  (2R)-3-Sulfolactate <=> 3-Sulfopyruvate. (2R)-3-Sulfolactate + NAD+ <=> 3-Sulfopyruvate + NADH + H+ (R07136, EC 1.1.1.37). Catalysed by malate dehydrogenase: mdh (BPSS1722).

Compounds on the reference map, across all species:
S-Adenosyl-L-methionine; S-Adenosyl-L-homocysteine; Pyruvate; L-Alanine; L-Aspartate; Glutathione; Sulfate; L-Serine; L-Methionine; Sulfite; L-Cysteine; 2-Oxobutanoate; L-Homocysteine; 5'-Methylthioadenosine; 3-Phospho-D-glycerate; L-Homoserine; Hydrogen sulfide; Methanethiol; L-Aspartate 4-semialdehyde; L-Cystine; L-Cysteate; 3-Sulfino-L-alanine; D-Cysteine; Mercaptopyruvate; O-Acetyl-L-serine; O-Phospho-L-serine; O-Acetyl-L-homoserine; O-Succinyl-L-homoserine; S-Adenosylmethioninamine; 4-Methylthio-2-oxobutanoic acid; 1-Aminocyclopropane-1-carboxylate; L-Homocystine; Thiocysteine; Dehydroalanine; L-Cystathionine; (S)-2-Aminobutanoate; L-Methionine S-oxide; 4-Phospho-L-aspartate; 5-Methylthio-D-ribose; N-Formylmethionine; 3-Phosphonooxypyruvate; S-Inosyl-L-homocysteine; S-Ribosyl-L-homocysteine; S-Methyl-5-thio-D-ribose 1-phosphate; S-Methyl-5-thio-D-ribulose 1-phosphate; Nicotianamine; Aminoacyl-L-methionine; S-Glutathionyl-L-cysteine; 3-Sulfinylpyruvate; 3-Sulfopyruvate; 3-Mercaptolactate; S-Sulfo-L-cysteine; Ethylene; 3-(Methylthio)propanoate; Sulfur dioxide; 1-Deoxy-D-xylulose 5-phosphate; HSO3-; (S)-3-Sulfolactate; (2R)-3-Sulfolactate; 1,2-Dihydroxy-5-(methylthio)pent-1-en-3-one; 2,3-Diketo-5-methylthiopentyl-1-phosphate; 2-Hydroxy-3-keto-5-methylthiopentenyl-1-phosphate; N-Acyl-L-homoserine lactone; 5'-S-Methyl-5'-thioinosine; gamma-L-Glutamyl-L-2-aminobutyrate; Ophthalmate; S-Methyl-1-thio-D-xylulose 5-phosphate

Modules complete in this genome:
  Cysteine biosynthesis, serine => cysteine (M00021)

Related pathways:
  Glycolysis / Gluconeogenesis; Alanine, aspartate and glutamate metabolism; Glycine, serine and threonine metabolism; Valine, leucine and isoleucine biosynthesis; Taurine and hypotaurine metabolism; Glutathione metabolism; Pyruvate metabolism; Propanoate metabolism; Pantothenate and CoA biosynthesis; Terpenoid backbone biosynthesis; Sulfur metabolism
